Streptomycin biosynthesis in Pyramidobacter piscolens
Subsystem of 638849.22 (emmamglass/ProbioticsAndWomensHealth), a genome-scale metabolic model of Pyramidobacter piscolens. It holds 3 reactions and 7 genes.
The model file names no subsystems; reactions are grouped by the subsystem or pathway that their identifiers have in BiGG, VMH, KEGG or MetaCyc, so a group may be only a fragment of its pathway.
Identifiers like hsd:SD1D_0898 are KEGG genes, often of other species, which seem to stand in for this genome's matching genes.

reaction | equation | compartment | EC | gene rule | PMID
Dttp:Alpha-D-Glucose-1-Phosphate Thymidylyltransferase | Glucose-1-phosphate + TTP <=> PPi + dTDPglucose | cytosol | 2.7.7.24 | hsd:SD1D_0898 or dba:Dbac_2558 | -
Dtdp-Glucose 4,6-Dehydratase | dTDPglucose => dTDP-4-oxo-6-deoxy-D-glucose + H2O | cytosol | 4.2.1.46 | cthd:CDO33_01215 or aii:E4K63_02220 | -
Hexokinase | ATP + D-Glucose <=> ADP + H+ + D-glucose-6-phosphate | cytosol | 2.7.1.1, 2.7.1.2 | amo:Anamo_0236 or hht:F506_07180 or mali:EYF70_03700 | -